One subsystem of SGB_006 (petemeng/metagenomics-best-practices), a genome-scale metabolic model of an organism or community that the file does not name: 3 reactions and 7 genes.

1. 2-methyl-4-amino-5-hydroxymethylpyrimidine-diphosphate:4-methyl-5-(2-phosphoethyl)-thiazole 2-methyl-4-aminopyridine-5-methenyltransferase, EC 2.5.1.3
   4-Methyl-5--2-phosphoethyl-thiazole + 4-Amino-2-methyl-5-diphosphomethylpyrimidine → PPi + Thiamine phosphate  (cytosol)
   Genes: SGB_006__k141_52907_1

2. thiamin monophosphate phosphohydrolase, EC 3.1.3.2, 3.1.3.1
   H2O + Thiamine phosphate → Phosphate + Thiamin  (cytosol)
   Genes: SGB_006__k141_14835_3 or SGB_006__k141_19966_2 or SGB_006__k141_22157_7 or SGB_006__k141_265_4 or SGB_006__k141_27809_3 or SGB_006__k141_33055_8

3. thiamine-phosphate diphosphorylase, EC 2.5.1.3
   H+ + 4-Amino-2-methyl-5-diphosphomethylpyrimidine + 2-(2-Carboxy-4-methylthiazol-5-yl)ethyl phosphate → PPi + CO2 + Thiamine phosphate  (cytosol)
   Genes: SGB_006__k141_52907_1

Genes: SGB_006__k141_14835_3, SGB_006__k141_19966_2, SGB_006__k141_22157_7, SGB_006__k141_265_4, SGB_006__k141_27809_3, SGB_006__k141_33055_8, SGB_006__k141_52907_1

Subsystem: thiamine salvage IV (yeast)